Pathway: Carbon metabolism - Chrysemys picta (western painted turtle)
KEGG pathway cpic01200
Organism: Chrysemys picta (western painted turtle) (Eukaryotes > Animals > Reptiles > Testudines)
Derived from the reference map by orthology, which does not show that the pathway is active here.
Class: Pathway map

Carbon metabolism is the most basic aspect of life. This map presents an overall view of central carbon metabolism, where the number of carbons is shown for each compound denoted by a circle, excluding a cofactor (CoA, CoM, THF, or THMPT) that is replaced by an asterisk. The map contains carbon utilization pathways of glycolysis (map00010), pentose phosphate pathway (map00030), and citrate cycle (map00020), and six known carbon fixation pathways (map00710 and map00720) as well as some pathways of methane metabolism (map00680). The six carbon fixation pathways are: (1) reductive pentose phosphate cycle (Calvin cycle) in plants and cyanobacteria that perform oxygenic photosynthesis, (2) reductive citrate cycle in photosynthetic green sulfur bacteria and some chemolithoautotrophs, (3) 3-hydroxypropionate bi-cycle in photosynthetic green nonsulfur bacteria, two variants of 4-hydroxybutyrate pathways in Crenarchaeota called (4) hydroxypropionate-hydroxybutyrate cycle and (5) dicarboxylate-hydroxybutyrate cycle, and (6) reductive acetyl-CoA pathway in methanogenic bacteria.

Pentose phosphate pathway (Pentose phosphate cycle) (module M00004, complete in this genome)
1. beta-D-Glucose 6-phosphate => D-Glucono-1,5-lactone 6-phosphate. beta-D-Glucose 6-phosphate + NADP+ <=> D-Glucono-1,5-lactone 6-phosphate + NADPH + H+ (R02736, EC 1.1.1.363, 1.1.1.49). Catalysed by glucose-6-phosphate 1-dehydrogenase: G6PD (101939850); hexose-6-phosphate dehydrogenase: H6PD (101951423). Alternatively: beta-D-Glucose 6-phosphate + NAD+ <=> D-Glucono-1,5-lactone 6-phosphate + NADH + H+ (R10907, EC 1.1.1.363). Catalysed by glucose-6-phosphate 1-dehydrogenase: G6PD.
2. D-Glucono-1,5-lactone 6-phosphate => 6-Phospho-D-gluconate. D-Glucono-1,5-lactone 6-phosphate + H2O <=> 6-Phospho-D-gluconate (R02035, EC 3.1.1.31). Catalysed by 6-phosphogluconolactonase: PGLS (101949630); hexose-6-phosphate dehydrogenase: H6PD.
3. 6-Phospho-D-gluconate => D-Ribulose 5-phosphate. 6-Phospho-D-gluconate + NADP+ <=> D-Ribulose 5-phosphate + CO2 + NADPH + H+ (R01528, EC 1.1.1.44). Catalysed by 6-phosphogluconate dehydrogenase: PGD (101952747). Alternatively: 6-Phospho-D-gluconate + NAD+ <=> D-Ribulose 5-phosphate + CO2 + NADH + H+ (R10221, EC 1.1.1.343). Catalysed by 6-phosphogluconate dehydrogenase: PGD.
4. D-Ribulose 5-phosphate <=> D-Xylulose 5-phosphate (R01529, EC 5.1.3.1). Catalysed by ribulose-phosphate 3-epimerase: RPE (101944399).
5. From the product of step 3: D-Ribulose 5-phosphate <=> D-Ribose 5-phosphate. D-Ribose 5-phosphate <=> D-Ribulose 5-phosphate (R01056, EC 5.3.1.6). Catalysed by ribose 5-phosphate isomerase A: RPIA (101948129).
6. D-Ribose 5-phosphate + D-Xylulose 5-phosphate <=> Sedoheptulose 7-phosphate + D-Glyceraldehyde 3-phosphate. Sedoheptulose 7-phosphate + D-Glyceraldehyde 3-phosphate <=> D-Ribose 5-phosphate + D-Xylulose 5-phosphate (R01641, EC 2.2.1.1). Catalysed by transketolase: TKTL1 (101938134), TKT (101950976).
7. Sedoheptulose 7-phosphate + D-Glyceraldehyde 3-phosphate <=> D-Erythrose 4-phosphate + D-Fructose 6-phosphate (R08575, EC 2.2.1.2). Catalysed by transaldolase: TALDO1 (101951049).
8. D-Erythrose 4-phosphate + D-Xylulose 5-phosphate <=> D-Fructose 6-phosphate + D-Glyceraldehyde 3-phosphate. D-Fructose 6-phosphate + D-Glyceraldehyde 3-phosphate <=> D-Erythrose 4-phosphate + D-Xylulose 5-phosphate (R01067, EC 2.2.1.1). Catalysed by transketolase: TKTL1, TKT.
9. D-Fructose 6-phosphate <=> alpha-D-Glucose 6-phosphate. alpha-D-Glucose 6-phosphate <=> D-Fructose 6-phosphate (R13199, EC 5.3.1.9). Catalysed by glucose-6-phosphate isomerase: GPI (101934317).
10. alpha-D-Glucose 6-phosphate <=> beta-D-Glucose 6-phosphate (R02739, EC 5.3.1.9). Catalysed by glucose-6-phosphate isomerase: GPI.

Glycolysis (Embden-Meyerhof pathway), glucose => pyruvate (module M00001, complete in this genome)
1. alpha-D-Glucose => alpha-D-Glucose 6-phosphate. ATP + alpha-D-Glucose <=> ADP + alpha-D-Glucose 6-phosphate (R01786, EC 2.7.1.1, 2.7.1.2). Catalysed by hexokinase: HK1 (101931154), HKDC1 (101931432), 101943345, HK3 (101948904); glucokinase: GCK (101935155). Alternatively: alpha-D-Glucose + ADP <=> alpha-D-Glucose 6-phosphate + AMP (R09085, EC 2.7.1.147). Catalysed by ADP-dependent glucokinase: ADPGK (101937495).
2. alpha-D-Glucose 6-phosphate <=> D-Fructose 6-phosphate. Reaction R13199 (GPI), as in step 9 of module M00004.
3. D-Fructose 6-phosphate => D-Fructose 1,6-bisphosphate. ATP + D-Fructose 6-phosphate <=> ADP + D-Fructose 1,6-bisphosphate (R00756, EC 2.7.1.11). Catalysed by 6-phosphofructokinase 1: PFKL (101931604), PFKP (101935728), PFKM (101949044).
4. D-Fructose 1,6-bisphosphate <=> Glycerone phosphate + D-Glyceraldehyde 3-phosphate (R01068, EC 4.1.2.13). Catalysed by fructose-bisphosphate aldolase, class I: ALDOB (101938009), ALDOA (101939085), ALDOC (101941029).
5. Glycerone phosphate <=> D-Glyceraldehyde 3-phosphate. D-Glyceraldehyde 3-phosphate <=> Glycerone phosphate (R01015, EC 5.3.1.1). Catalysed by triosephosphate isomerase (TIM): TPI1 (101939241).
6. D-Glyceraldehyde 3-phosphate <=> 3-Phospho-D-glyceroyl phosphate. D-Glyceraldehyde 3-phosphate + Orthophosphate + NAD+ <=> 3-Phospho-D-glyceroyl phosphate + NADH + H+ (R01061, EC 1.2.1.12). Catalysed by glyceraldehyde 3-phosphate dehydrogenase (phosphorylating): GAPDH (101938370).
7. 3-Phospho-D-glyceroyl phosphate <=> 3-Phospho-D-glycerate. ATP + 3-Phospho-D-glycerate <=> ADP + 3-Phospho-D-glyceroyl phosphate (R01512, EC 2.7.2.3). Catalysed by phosphoglycerate kinase: PGK1 (101945923).
8. 3-Phospho-D-glycerate <=> 2-Phospho-D-glycerate. 2-Phospho-D-glycerate <=> 3-Phospho-D-glycerate (R01518, EC 5.4.2.11). Catalysed by 2,3-bisphosphoglycerate-dependent phosphoglycerate mutase: PGAM1 (101931095), PGAM2 (101933410).
9. 2-Phospho-D-glycerate <=> Phosphoenolpyruvate. 2-Phospho-D-glycerate <=> Phosphoenolpyruvate + H2O (R00658, EC 4.2.1.11). Catalysed by enolase 1/2/3: ENO1 (101936895), ENO2 (101940003), ENO3 (101947120); enolase 4: ENO4 (101933291).
10. Phosphoenolpyruvate => Pyruvate. ATP + Pyruvate <=> ADP + Phosphoenolpyruvate (R00200, EC 2.7.1.40). Catalysed by pyruvate kinase: PKM (101953167); pyruvate kinase isozymes R/L: PKLR (101940854).

Citrate cycle, first carbon oxidation, oxaloacetate => 2-oxoglutarate (module M00010, complete in this genome)
1. Oxaloacetate + Acetyl-CoA <=> Citrate. Citrate + CoA <=> Acetyl-CoA + H2O + Oxaloacetate (R00351, EC 2.3.3.1). Catalysed by citrate synthase: CS (101938248).
2. Citrate => Isocitrate. Citrate <=> cis-Aconitate + H2O (R01325, EC 4.2.1.3). Catalysed by aconitate hydratase: ACO2 (101942297), ACO1 (101952327). Then: Isocitrate <=> cis-Aconitate + H2O (R01900, EC 4.2.1.3). Catalysed by aconitate hydratase: ACO2, ACO1. Alternatively: Citrate <=> Isocitrate (R01324, EC 4.2.1.3). Catalysed by aconitate hydratase: ACO2, ACO1.
3. Isocitrate => 2-Oxoglutarate. Isocitrate + NADP+ <=> Oxalosuccinate + NADPH + H+ (R01899, EC 1.1.1.42). Catalysed by isocitrate dehydrogenase: IDH2 (101934619), IDH1 (101940863). Then: Oxalosuccinate <=> 2-Oxoglutarate + CO2 (R00268, EC 1.1.1.42). Catalysed by isocitrate dehydrogenase: IDH2, IDH1. Alternatively: Isocitrate + NADP+ <=> 2-Oxoglutarate + CO2 + NADPH + H+ (R00267, EC 1.1.1.42). Catalysed by isocitrate dehydrogenase: IDH2, IDH1. Alternatively: Isocitrate + NAD+ <=> 2-Oxoglutarate + CO2 + NADH + H+ (R00709, EC 1.1.1.41). Catalysed by isocitrate dehydrogenase (NAD+): IDH3B (101937934), IDH3G (101944131), IDH3A (101949218), 135973965.

Glycine cleavage system (module M00621, complete in this genome)
1. Glycine + Lipoylprotein <=> [Protein]-S8-aminomethyldihydrolipoyllysine + CO2 (R03425, EC 1.4.4.2). Catalysed by glycine cleavage system P protein (glycine dehydrogenase): GLDC (101932791).
2. [Protein]-S8-aminomethyldihydrolipoyllysine + Tetrahydrofolate <=> Dihydrolipoylprotein + 5,10-Methylenetetrahydrofolate + Ammonia (R04125, EC 2.1.2.10). Catalysed by glycine cleavage system T protein (aminomethyltransferase): AMT (101931894).
3. Dihydrolipoylprotein => Lipoylprotein. Dihydrolipoylprotein + NAD+ <=> Lipoylprotein + NADH + H+ (R03815, EC 1.8.1.4). Catalysed by dihydrolipoyl dehydrogenase: DLD (101942826).
4. From the substrate of step 2: Glycine + Tetrahydrofolate => Ammonia + 5,10-Methylenetetrahydrofolate. Glycine + Tetrahydrofolate + NAD+ <=> 5,10-Methylenetetrahydrofolate + Ammonia + CO2 + NADH + H+ (R01221, EC 1.4.1.27). Catalysed by glycine cleavage system P protein (glycine dehydrogenase): GLDC; dihydrolipoyl dehydrogenase: DLD; glycine cleavage system T protein (aminomethyltransferase): AMT; glycine cleavage system H protein: GCSH (101935456).

Serine biosynthesis, glycerate-3P => serine (module M00020, complete in this genome)
1. 3-Phospho-D-glycerate => 3-Phosphonooxypyruvate. 3-Phospho-D-glycerate + NAD+ <=> 3-Phosphonooxypyruvate + NADH + H+ (R01513, EC 1.1.1.95). Catalysed by D-3-phosphoglycerate dehydrogenase / 2-oxoglutarate reductase: PHGDH (101942602).
2. 3-Phosphonooxypyruvate => O-Phospho-L-serine. O-Phospho-L-serine + 2-Oxoglutarate <=> 3-Phosphonooxypyruvate + L-Glutamate (R04173, EC 2.6.1.52). Catalysed by phosphoserine aminotransferase: PSAT1 (101948049).
3. O-Phospho-L-serine => L-Serine. O-Phospho-L-serine + H2O <=> L-Serine + Orthophosphate (R00582, EC 3.1.3.3). Catalysed by phosphoserine phosphatase: PSPH (101934184).

Propanoyl-CoA metabolism, propanoyl-CoA => succinyl-CoA (module M00741, complete in this genome)
1. Propanoyl-CoA => (S)-Methylmalonyl-CoA. ATP + Propanoyl-CoA + HCO3- <=> ADP + Orthophosphate + (S)-Methylmalonyl-CoA (R01859, EC 6.4.1.3). Catalysed by propionyl-CoA carboxylase alpha subunit: PCCA (101939034); propionyl-CoA carboxylase beta subunit: PCCB (101953867).
2. (S)-Methylmalonyl-CoA => (R)-Methylmalonyl-CoA. (R)-Methylmalonyl-CoA <=> (S)-Methylmalonyl-CoA (R02765, EC 5.1.99.1). Catalysed by methylmalonyl-CoA/ethylmalonyl-CoA epimerase: MCEE (101931821).
3. (R)-Methylmalonyl-CoA <=> Succinyl-CoA (R00833, EC 5.4.99.2). Catalysed by methylmalonyl-CoA mutase: MMUT (101950188).

Reductive pentose phosphate cycle (Calvin cycle) (module M00165, partly present)
1. CO2 + D-Ribulose 1,5-bisphosphate => 3-Phospho-D-glycerate. Reaction R00024. No gene is listed for this step.
2. 3-Phospho-D-glycerate <=> 3-Phospho-D-glyceroyl phosphate. Reaction R01512 (PGK1), as in step 7 of module M00001.
3. 3-Phospho-D-glyceroyl phosphate <=> D-Glyceraldehyde 3-phosphate. Reaction R01061 (GAPDH), as in step 6 of module M00001.
4. D-Glyceraldehyde 3-phosphate <=> Glycerone phosphate. Reaction R01015 (TPI1), as in step 5 of module M00001.
5. D-Glyceraldehyde 3-phosphate + Glycerone phosphate <=> D-Fructose 1,6-bisphosphate. Reaction R01068 (ALDOB, ALDOA, ALDOC), as in step 4 of module M00001.
6. D-Fructose 1,6-bisphosphate => D-Fructose 6-phosphate. D-Fructose 1,6-bisphosphate + H2O <=> D-Fructose 6-phosphate + Orthophosphate (R00762, EC 3.1.3.11). Catalysed by fructose-1,6-bisphosphatase I: FBP1 (101943696), 101944133.
7. D-Fructose 6-phosphate + D-Glyceraldehyde 3-phosphate <=> D-Erythrose 4-phosphate + D-Xylulose 5-phosphate. Reaction R01067 (TKTL1, TKT), as in step 8 of module M00004.
8. D-Erythrose 4-phosphate + Glycerone phosphate => Sedoheptulose 1,7-bisphosphate. Sedoheptulose 1,7-bisphosphate <=> Glycerone phosphate + D-Erythrose 4-phosphate (R01829, EC 4.1.2.13). Catalysed by fructose-bisphosphate aldolase, class I: ALDOB, ALDOA, ALDOC.
9. From the product of step 7: D-Erythrose 4-phosphate + D-Fructose 6-phosphate <=> Sedoheptulose 7-phosphate + D-Glyceraldehyde 3-phosphate. Reaction R08575 (TALDO1), as in step 7 of module M00004.
10. From the product of step 8: Sedoheptulose 1,7-bisphosphate => Sedoheptulose 7-phosphate. Reaction R01845. No gene is listed for this step.
11. Sedoheptulose 7-phosphate + D-Glyceraldehyde 3-phosphate <=> D-Ribose 5-phosphate + D-Xylulose 5-phosphate. Reaction R01641 (TKTL1, TKT), as in step 6 of module M00004.
12. D-Ribose 5-phosphate <=> D-Ribulose 5-phosphate. Reaction R01056 (RPIA), as in step 5 of module M00004.
13. From the product of step 11: D-Xylulose 5-phosphate <=> D-Ribulose 5-phosphate. Reaction R01529 (RPE), as in step 4 of module M00004.
14. D-Ribulose 5-phosphate => D-Ribulose 1,5-bisphosphate. Reaction R01523. No gene is listed for this step.

Citrate cycle (TCA cycle, Krebs cycle) (module M00009, partly present)
1. Acetyl-CoA + Oxaloacetate <=> Citrate. Reaction R00351 (CS), as in step 1 of module M00010.
2. Citrate => Isocitrate. Reaction R01325 (ACO2, ACO1), as in step 2 of module M00010. Then: Reaction R01900 (ACO2, ACO1), as in step 2 of module M00010. Alternatively: Reaction R01324 (ACO2, ACO1), as in step 2 of module M00010.
3. Isocitrate => 2-Oxoglutarate. Reaction R01899 (IDH2, IDH1), as in step 3 of module M00010. Then: Reaction R00268 (IDH2, IDH1), as in step 3 of module M00010. Alternatively: Reaction R00267 (IDH2, IDH1), as in step 3 of module M00010. Alternatively: Reaction R00709 (IDH3B, IDH3G, IDH3A, 135973965), as in step 3 of module M00010.
4. 2-Oxoglutarate + Enzyme N6-(lipoyl)lysine => [Dihydrolipoyllysine-residue succinyltransferase] S-succinyldihydrolipoyllysine. 2-Oxoglutarate + Thiamin diphosphate <=> 3-Carboxy-1-hydroxypropyl-ThPP + CO2 (R00621, EC 1.2.4.2). Catalysed by 2-oxoglutarate dehydrogenase E1 component: OGDH (101934401), OGDHL (101945287). Then: 3-Carboxy-1-hydroxypropyl-ThPP + Enzyme N6-(lipoyl)lysine <=> [Dihydrolipoyllysine-residue succinyltransferase] S-succinyldihydrolipoyllysine + Thiamin diphosphate (R03316, EC 1.2.4.2). Catalysed by 2-oxoglutarate dehydrogenase E1 component: OGDH, OGDHL. Alternatively: 2-Oxoglutarate + Enzyme N6-(lipoyl)lysine <=> [Dihydrolipoyllysine-residue succinyltransferase] S-succinyldihydrolipoyllysine + CO2 (R01700, EC 1.2.4.2). Catalysed by 2-oxoglutarate dehydrogenase E1 component: OGDH, OGDHL.
5. [Dihydrolipoyllysine-residue succinyltransferase] S-succinyldihydrolipoyllysine => Succinyl-CoA + Enzyme N6-(dihydrolipoyl)lysine. Succinyl-CoA + Enzyme N6-(dihydrolipoyl)lysine <=> CoA + [Dihydrolipoyllysine-residue succinyltransferase] S-succinyldihydrolipoyllysine (R02570, EC 2.3.1.61). Catalysed by 2-oxoglutarate dehydrogenase E2 component (dihydrolipoamide succinyltransferase): DLST (101934068).
6. Enzyme N6-(dihydrolipoyl)lysine => Enzyme N6-(lipoyl)lysine. Enzyme N6-(dihydrolipoyl)lysine + NAD+ <=> Enzyme N6-(lipoyl)lysine + NADH + H+ (R07618, EC 1.8.1.4). Catalysed by dihydrolipoyl dehydrogenase: DLD.
7. Succinyl-CoA <=> Succinate. GTP + Succinate + CoA <=> GDP + Orthophosphate + Succinyl-CoA (R00432, EC 6.2.1.4). Catalysed by succinyl-CoA synthetase alpha subunit: SUCLG1 (101948678); succinyl-CoA synthetase beta subunit: SUCLA2 (101932026), SUCLG2 (101949497). Alternatively: ITP + Succinate + CoA <=> IDP + Orthophosphate + Succinyl-CoA (R00727, EC 6.2.1.4). Catalysed by succinyl-CoA synthetase alpha subunit: SUCLG1; succinyl-CoA synthetase beta subunit: SUCLA2, SUCLG2.
8. Succinate <=> Fumarate. Quinone + Succinate <=> Hydroquinone + Fumarate (R02164, EC 1.3.5.1). Catalysed by succinate dehydrogenase (ubiquinone) flavoprotein subunit: SDHA (101930831); succinate dehydrogenase (ubiquinone) iron-sulfur subunit: SDHB (101939393); succinate dehydrogenase (ubiquinone) cytochrome b560 subunit: SDHC (101933232).
9. Fumarate <=> (S)-Malate. (S)-Malate <=> Fumarate + H2O (R01082, EC 4.2.1.2). Catalysed by fumarate hydratase, class II: FH (101954011).
10. (S)-Malate <=> Oxaloacetate. (S)-Malate + NAD+ <=> Oxaloacetate + NADH + H+ (R00342, EC 1.1.1.37). Catalysed by malate dehydrogenase: MDH1 (101947638); malate dehydrogenase: MDH2 (101934562).

Photorespiration (module M00532, partly present)
1. D-Ribulose 1,5-bisphosphate => 2-Phosphoglycolate + 3-Phospho-D-glycerate. Reaction R03140. No gene is listed for this step.
2. 2-Phosphoglycolate => Glycolate. 2-Phosphoglycolate + H2O <=> Glycolate + Orthophosphate (R01334, EC 3.1.3.18). Catalysed by phosphoglycolate phosphatase: PGP (101944442).
3. Glycolate + Oxygen <=> Glyoxylate + Hydrogen peroxide (R00475, EC 1.1.3.15). Catalysed by (S)-2-hydroxy-acid oxidase: HAO1 (101933199), HAO2 (101946672).
4. Hydrogen peroxide => Oxygen. 2 Hydrogen peroxide <=> Oxygen + 2 H2O (R00009, EC 1.11.1.6). Catalysed by catalase: CAT (101937020).
5. From the product of step 3: Glyoxylate + L-Glutamate => 2-Oxoglutarate + Glycine. Glycine + 2-Oxoglutarate <=> Glyoxylate + L-Glutamate (R00372, EC 2.6.1.44). Catalysed by alanine-glyoxylate transaminase / (R)-3-amino-2-methylpropionate-pyruvate transaminase: AGXT2 (101937486); alanine-glyoxylate transaminase / serine-glyoxylate transaminase / serine-pyruvate transaminase: AGXT (101942906).
Alternative to step 5: Glyoxylate => Glycine. L-Alanine + Glyoxylate <=> Pyruvate + Glycine (R00369, EC 2.6.1.44). Catalysed by alanine-glyoxylate transaminase / (R)-3-amino-2-methylpropionate-pyruvate transaminase: AGXT2; alanine-glyoxylate transaminase / serine-glyoxylate transaminase / serine-pyruvate transaminase: AGXT.
6. Glycine => L-Serine. 5,10-Methylenetetrahydrofolate + Glycine + H2O <=> Tetrahydrofolate + L-Serine (R00945, EC 2.1.2.1). Catalysed by glycine hydroxymethyltransferase: SHMT2 (101945416), SHMT1 (101948180).
7. L-Serine + Glyoxylate <=> Hydroxypyruvate + Glycine (R00588, EC 2.6.1.45). Catalysed by alanine-glyoxylate transaminase / serine-glyoxylate transaminase / serine-pyruvate transaminase: AGXT.
8. Hydroxypyruvate => D-Glycerate. Reaction R01388 or R01392. No gene is listed for this step.
9. D-Glycerate => 3-Phospho-D-glycerate. Reaction R01514. No gene is listed for this step.
10. From the product of step 7: Glycine => Ammonia. Reaction R01221 (GLDC, DLD, AMT, GCSH), as in step 4 of module M00621.

Malonate semialdehyde pathway, propanoyl-CoA => acetyl-CoA (module M00013, partly present)
1. Propanoyl-CoA => Propenoyl-CoA. Electron-transferring flavoprotein + Propanoyl-CoA <=> Reduced electron-transferring flavoprotein + Propenoyl-CoA (R04432, EC 1.3.8.1). Catalysed by butyryl-CoA dehydrogenase: ACADS (101934662). Alternatively: Propanoyl-CoA + Oxygen <=> Propenoyl-CoA + Hydrogen peroxide (R12356, EC 1.3.3.6). Catalysed by acyl-CoA oxidase: ACOX3 (101934853), ACOX1 (101943673).
2. Propenoyl-CoA => 3-Hydroxypropionyl-CoA. 3-Hydroxypropionyl-CoA <=> Propenoyl-CoA + H2O (R03045, EC 4.2.1.17). Catalysed by enoyl-CoA hydratase: ECHS1 (101934752).
3. 3-Hydroxypropionyl-CoA => 3-Hydroxypropanoate. 3-Hydroxypropanoate + CoA <=> 3-Hydroxypropionyl-CoA + H2O (R03158, EC 3.1.2.4). Catalysed by 3-hydroxyisobutyryl-CoA hydrolase: HIBCH (101943533).
4. 3-Hydroxypropanoate => 3-Oxopropanoate. Reaction R01608. No gene is listed for this step.
5. 3-Oxopropanoate => Acetyl-CoA. 3-Oxopropanoate + CoA + NAD+ <=> Acetyl-CoA + CO2 + NADH + H+ (R00705, EC 1.2.1.18, 1.2.1.27). Catalysed by malonate-semialdehyde dehydrogenase (acetylating) / methylmalonate-semialdehyde dehydrogenase: ALDH6A1 (101950898). Alternatively: 3-Oxopropanoate + CoA + NADP+ <=> Acetyl-CoA + CO2 + NADPH + H+ (R00706, EC 1.2.1.18). Catalysed by malonate-semialdehyde dehydrogenase (acetylating) / methylmalonate-semialdehyde dehydrogenase: ALDH6A1.

C4-dicarboxylic acid cycle, NAD - malic enzyme type (module M00171, partly present)
1. Phosphoenolpyruvate => Oxaloacetate. Reaction R00345. No gene is listed for this step.
2. Oxaloacetate <=> L-Aspartate. L-Aspartate + 2-Oxoglutarate <=> Oxaloacetate + L-Glutamate (R00355, EC 2.6.1.1). Catalysed by aspartate aminotransferase, cytoplasmic: GOT1L1 (101946274), GOT1 (101951211); aspartate aminotransferase, mitochondrial: GOT2 (101953126).
3. L-Aspartate <=> Oxaloacetate. Reaction R00355 (GOT1L1, GOT1, GOT2), as in step 2 of module M00171.
4. Oxaloacetate <=> (S)-Malate. Reaction R00342 (MDH1, MDH2), as in step 10 of module M00009.
5. (S)-Malate <=> Pyruvate. (S)-Malate + NAD+ <=> Pyruvate + CO2 + NADH + H+ (R00214, EC 1.1.1.38). Catalysed by malate dehydrogenase (oxaloacetate-decarboxylating): ME2 (101936362).
6. Pyruvate <=> L-Alanine. L-Alanine + 2-Oxoglutarate <=> Pyruvate + L-Glutamate (R00258, EC 2.6.1.2). Catalysed by alanine transaminase: GPT2 (101935440), GPT (101935632).
7. L-Alanine <=> Pyruvate. Reaction R00258 (GPT2, GPT), as in step 6 of module M00171.
8. Pyruvate => Phosphoenolpyruvate. Reaction R00206. No gene is listed for this step.

Further reactions
Crotonoyl-CoA <=> (S)-3-Hydroxybutanoyl-CoA. (S)-3-Hydroxybutanoyl-CoA <=> Crotonoyl-CoA + H2O (R03026, EC 4.2.1.17). Catalysed by enoyl-CoA hydratase: ECHS1.
Acetoacetyl-CoA <=> Acetyl-CoA. 2 Acetyl-CoA <=> CoA + Acetoacetyl-CoA (R00238, EC 2.3.1.9). Catalysed by acetyl-CoA C-acetyltransferase: ACAT1 (101940997), ACAT2 (101943329).
(2S)-Ethylmalonyl-CoA <=> (2R)-Ethylmalonyl-CoA (R09979, EC 5.1.99.1). Catalysed by methylmalonyl-CoA/ethylmalonyl-CoA epimerase: MCEE.
Pyruvate => Oxaloacetate. ATP + Pyruvate + HCO3- <=> ADP + Orthophosphate + Oxaloacetate (R00344, EC 6.4.1.1). Catalysed by pyruvate carboxylase: PC (101934002).
D-Glycerate => 2-Phospho-D-glycerate. D-Glycerate + ATP <=> 2-Phospho-D-glycerate + ADP (R08572, EC 2.7.1.165). Catalysed by glycerate 2-kinase: GLYCTK (101948449).
Acetate => Acetyl-CoA. ATP + Acetate + CoA <=> AMP + Diphosphate + Acetyl-CoA (R00235, EC 6.2.1.1). Catalysed by acetyl-CoA synthetase: ACSS2 (101934135), ACSS1 (101937635), 101953820.
Glycerone => Glycerone phosphate. ATP + Glycerone <=> ADP + Glycerone phosphate (R01011, EC 2.7.1.29). Catalysed by triose/dihydroxyacetone kinase / FAD-AMP lyase (cyclizing): TKFC (101934870).
(S)-Malate <=> Pyruvate + CO2. (S)-Malate + NADP+ <=> Pyruvate + CO2 + NADPH + H+ (R00216, EC 1.1.1.40). Catalysed by malate dehydrogenase (oxaloacetate-decarboxylating)(NADP+): ME3 (101934479), ME1 (101940842).
D-Ribose 5-phosphate <=> 5-Phospho-alpha-D-ribose 1-diphosphate. ATP + D-Ribose 5-phosphate <=> AMP + 5-Phospho-alpha-D-ribose 1-diphosphate (R01049, EC 2.7.6.1). Catalysed by ribose-phosphate pyrophosphokinase: PRPS1 (101934196), PRPS2 (101946566).
2-Oxoglutarate <=> L-Glutamate. L-Glutamate + NADP+ + H2O <=> 2-Oxoglutarate + Ammonia + NADPH + H+ (R00248, EC 1.4.1.3). Catalysed by glutamate dehydrogenase (NAD(P)+): 101932468, GLUD1 (101941569).
Pyruvate => Acetyl-CoA. Pyruvate + CoA + NAD+ <=> Acetyl-CoA + CO2 + NADH + H+ (R00209, EC 1.2.1.104). Catalysed by pyruvate dehydrogenase E1 component subunit alpha: PDHA1 (101941239); pyruvate dehydrogenase E1 component subunit beta: PDHB (101952237); dihydrolipoyl dehydrogenase: DLD; pyruvate dehydrogenase E2 component (dihydrolipoyllysine-residue acetyltransferase): DLAT (101941556).
Butanoyl-CoA => Crotonoyl-CoA. Butanoyl-CoA + FAD <=> FADH2 + Crotonoyl-CoA (R01175, EC 1.3.3.6, 1.3.8.1). Catalysed by acyl-CoA oxidase: ACOX3, ACOX1; butyryl-CoA dehydrogenase: ACADS.
2-Oxoglutarate => Succinyl-CoA. 2-Oxoglutarate + CoA + NAD+ <=> Succinyl-CoA + CO2 + NADH + H+ (R08549, EC 1.2.1.105). Catalysed by 2-oxoglutarate dehydrogenase E1 component: OGDH, OGDHL; dihydrolipoyl dehydrogenase: DLD; 2-oxoglutarate dehydrogenase E2 component (dihydrolipoamide succinyltransferase): DLST.
alpha-D-Glucose 6-phosphate <=> beta-D-Fructose 6-phosphate (R02740, EC 5.3.1.9). Catalysed by glucose-6-phosphate isomerase: GPI.
L-Serine => Ammonia + Pyruvate. L-Serine <=> Pyruvate + Ammonia (R00220, EC 4.3.1.17, 4.3.1.19). Catalysed by threonine dehydratase: 101939460; L-serine/L-threonine ammonia-lyase: 101933173, SDSL (101942570).
Ammonia => Carbamoyl phosphate. 2 ATP + Ammonia + CO2 + H2O <=> 2 ADP + Orthophosphate + Carbamoyl phosphate (R00149, EC 6.3.4.16). Catalysed by carbamoyl-phosphate synthase (ammonia): CPS1 (101942404).
D-Gluconic acid => 6-Phospho-D-gluconate. ATP + D-Gluconic acid <=> ADP + 6-Phospho-D-gluconate (R01737, EC 2.7.1.12). Catalysed by gluconokinase: IDNK (101933070).
Formaldehyde => Formate. S-Formylglutathione + H2O <=> Formate + Glutathione (R00527, EC 3.1.2.12). Catalysed by S-formylglutathione hydrolase: ESD (101932305).
Formaldehyde => Formate. S-(Hydroxymethyl)glutathione + NAD+ <=> S-Formylglutathione + NADH + H+ (R06983, EC 1.1.1.284). Catalysed by S-(hydroxymethyl)glutathione dehydrogenase / alcohol dehydrogenase: 101949414.
D-Glucono-1,5-lactone => D-Gluconic acid. D-Glucono-1,5-lactone + H2O <=> D-Gluconic acid (R01519, EC 3.1.1.17). Catalysed by gluconolactonase: 101941338, RGN (101941613).

Modules complete in this genome
Serine biosynthesis, glycerate-3P => serine (M00020)
Citrate cycle, first carbon oxidation, oxaloacetate => 2-oxoglutarate (M00010)
Glycolysis, core module involving three-carbon compounds (M00002)
Pentose phosphate pathway (Pentose phosphate cycle) (M00004)
PRPP biosynthesis, ribose-5P => PRPP (M00005)
Pentose phosphate pathway, oxidative phase, glucose-6P => ribulose-5P (M00006)
Glycolysis (Embden-Meyerhof pathway), glucose => pyruvate (M00001)
Pentose phosphate pathway, non-oxidative phase, fructose-6P => ribose-5P (M00007)
Propanoyl-CoA metabolism, propanoyl-CoA => succinyl-CoA (M00741)
Glycine cleavage system (M00621)
Pyruvate oxidation, pyruvate => acetyl-CoA (M00307)
